Glutathione metabolism in Actinoplanes friuliensis DSM 7358
Subsystem of KBase model GCF_000494755.1, a genome-scale metabolic model of Actinoplanes friuliensis DSM 7358. It holds 3 reactions and 10 genes.
The model file names no subsystems; reactions are grouped by the subsystem or pathway that their identifiers have in BiGG, VMH, KEGG or MetaCyc, so a group may be only a fragment of its pathway.

1. Glutathione:hydrogen-peroxide oxidoreductase (rxn00205_c0), EC 1.11.1.9
   H2O2 + 2 GSH -> 2 H2O + Oxidized glutathione  (cytosol)
   Genes: AFR_RS09750

2. glutathione gamma-glutamylaminopeptidase (rxn00350_c0), EC 2.3.2.2, 3.4.19.13
   H2O + GSH <-> L-Glutamate + Cys-Gly  (cytosol)
   Genes: AFR_RS04225 and AFR_RS31855

3. L-cysteinylglycine dipeptidase (rxn00650_c0), EC 3.4.11.1, 3.4.11.2, 3.4.11.23
   H2O + Cys-Gly <-> Glycine + L-Cysteine  (cytosol)
   Genes: (AFR_RS11990 and AFR_RS04670 and AFR_RS36195) or (AFR_RS09385 and AFR_RS40270) or (AFR_RS07815 and AFR_RS07545)